One subsystem of Gut microbiome atlas model msp_1164, a genome-scale metabolic model of [Faecalibacterium] sp. CAG:1138 (metagenomic species pangenome msp_1164): 7 reactions.
The model file names no subsystems; reactions are grouped by the subsystem or pathway that their identifiers have in BiGG, VMH, KEGG or MetaCyc, so a group may be only a fragment of its pathway.

1. 3,4-Dihydroxy-trans-cinnamate:CoA ligase (AMP-forming), EC 6.2.1.12
   ATP + CoA + H+ + Caffeate → PPi + AMP + Caffeoyl-CoA  (cytosol)

2. Ferulate:CoA ligase (AMP-forming), EC 6.2.1.12
   ATP + CoA + H+ + Ferulate → PPi + AMP + Feruloyl-CoA  (cytosol)

3. Sinapate:CoA ligase (AMP-forming), EC 6.2.1.12
   ATP + CoA + H+ + Sinapate → PPi + AMP + Sinapoyl-CoA  (cytosol)

4. S-adenosyl-L-methionine:caffeoyl-CoA 3-O-methyltransferase, EC 2.1.1.104
   S-Adenosyl-L-methionine + 5-Hydroxyferuloyl-CoA ⇌ S-Adenosyl-homocysteine + H+ + Sinapoyl-CoA  (cytosol)

5. trans-Cinnamate:CoA ligase (AMP-forming), EC 6.2.1.12
   ATP + CoA + H+ + (E)-Cinnamate → PPi + AMP + Cinnamoyl-CoA  (cytosol)

6. beta-D-Glucosyl-2-coumarinate glucohydrolase, EC 3.2.1.21
   H2O + beta-D-Glucosyl-2-coumarinate → D-Glucose + 2-Coumarinate  (cytosol)

7. 4-coumarate:CoA ligase (AMP-forming), EC 6.2.1.12
   ATP + CoA + H+ + 5-Hydroxyferulate → PPi + AMP + 5-Hydroxyferuloyl-CoA  (cytosol)

Subsystem: Phenylpropanoid biosynthesis